Organism: Mus musculus
Category: Metabolic
Propagated by homology from PW039929

Description:
A triglyceride (TG, triacylglycerol, TAG, or triacylglyceride) is an ester derived from glycerol and three fatty acids. Triglycerides are the main constituents of body fat in humans and other animals, as well as vegetable fat. They are also present in the blood to enable the bidirectional transference of adipose fat and blood glucose from the liver, and are a major component of human skin oils. (Wikipedia) De novo biosynthesis of triglycerides is also known as the phosphatidic acid pathway, and it is mainly associated with the liver and adipose tissue. All membrane-localized enzymes are coloured dark green in the image. First, dihydroxyacetone phosphate (or glycerone phosphate) from glycolysis is used by the cytosolic enzyme glycerol-3-phosphate dehydrogenase [NAD(+)] to synthesize sn-glycerol 3-phosphate. Second, the mitochondrial outer membrane enzyme glycerol-3-phosphate acyltransferase esterifies an acyl-group to the sn-1 position of sn-glycerol 3-phosphate to form 1-acyl-sn-glycerol 3-phosphate (lysophosphatidic acid or LPA). The next three steps are localized to the endoplasmic reticulum membrane. The enzyme 1-acyl-sn-glycerol-3-phosphate acyltransferase converts LPA into phosphatidic acid (1,2-diacyl-sn-glycerol 3-phosphate) by esterifying an acyl-group to the sn-2 position of the glycerol backbone. Next, magnesium-dependent phosphatidate phosphatase catalyzes the conversion of phosphatidic acid into diacylglycerol. Last, the enzyme diacylglycerol O-acyltransferase synthesizes triacylglycerol from diacylglycerol and a fatty acyl-CoA.

Reactions among these elements:
1. Dihydroxyacetone phosphate + NADH => Glycerol 3-phosphate + NAD; enzyme: Glycerol-3-phosphate dehydrogenase [NAD(+)], cytoplasmic (Gpd1)
2. Anteisopentacosanoyl-CoA + Glycerol 3-phosphate => Coenzyme A + LysoPA(a-25:0/0:0); enzyme: Glycerol-3-phosphate acyltransferase (Gpam)
3. LysoPA(a-25:0/0:0) + Heneicosanoyl-CoA => Coenzyme A + PA(a-25:0/21:0); enzyme: 1-Acyl-sn-glycerol-3-phosphate acyltransferase
4. PA(a-25:0/21:0) + Water => DG(a-25:0/21:0/0:0) + Phosphate; enzyme: Phosphatidate phosphatase
5. DG(a-25:0/21:0/0:0) + Decanoyl-CoA => TG(a-25:0/21:0/10:0) + Coenzyme A; enzyme: Diacylglycerol O-acyltransferase

Proteins:
Glycerol-3-phosphate dehydrogenase [NAD(+)], cytoplasmic (Gpd1, P13707)

Metabolites:
Anteisopentacosanoyl-CoA; Coenzyme A; Decanoyl-CoA; DG(a-25:0/21:0/0:0); Dihydroxyacetone phosphate; Glycerol 3-phosphate; Heneicosanoyl-CoA; Hydrogen Ion; LysoPA(a-25:0/0:0); NAD; NADH; PA(a-25:0/21:0); Phosphate; TG(a-25:0/21:0/10:0); Water

Pathway: De Novo Triacylglycerol Biosynthesis TG(a-25:0/21:0/10:0) (PW148549)